One subsystem of AGORA2 Lactobacillus reuteri ERR2221127, a genome-scale metabolic model of Lactobacillus reuteri ERR2221127, version 2.01: 7 reactions and 1 gene.
Reactions are grouped by the subsystem they have in other AGORA2 strains.

reaction | equation | compartment | EC | gene rule | PMID
Ferrochelatase, Cytosol | Fe2+ + Protoporphyrin => 2 proton + Protoheme | cytoplasm | - | ERR2221127.contigs.RAST.CDS.1585 | -
glutamate-1-semialdehyde aminotransferase | L-Glutamate 1-semialdehyde <=> 5-Amino-4-oxopentanoate | cytoplasm | 5.4.3.8 | - | -
Porphobilinogen Synthase | 2 5-Amino-4-oxopentanoate => 2 Water + proton + Porphobilinogen | cytoplasm | 4.2.1.24 | - | -
Hydroxymethylbilane Synthase | Water + 4 Porphobilinogen => Hydroxymethylbilane + 4 Ammonium | cytoplasm | 2.5.1.61, 4.3.1.8 | - | -
Uroporphyrinogen-Iii Synthase | Hydroxymethylbilane => Water + Uroporphyrinogen III | cytoplasm | 4.2.1.75 | - | -
Uroporphyrinogen Decarboxylase (Uroporphyrinogen Iii) | 4 proton + Uroporphyrinogen III => 4 Carbon dioxide + Coproporphyrinogen III | cytoplasm | 4.1.1.37 | - | -
Coproporphyrinogen Oxidase (O2 Required) | Coproporphyrinogen III + 2 proton + O2 => 2 Carbon dioxide + 2 Water + Protoporphyrinogen IX | cytoplasm | 1.3.3.3 | - | -

Subsystem: Heme synthesis